One subsystem of Hyphomicrobium-nitrativorans (paromita98/RECONSTRUCTION-OF-GENOME-SCALE-METABOLIC-MODEL), a genome-scale metabolic model of Hyphomicrobium nitrativorans: 7 reactions and 1 gene.

1. ATP:FMN adenylyltransferase, EC 2.7.7.2
   ATP + FMN <-> PPi + FAD  (cytosol)

2. 2,5-Diamino-6-hydroxy-4-(5-phosphoribosylamino)-pyrimidine 2-aminohydrolase, EC 3.5.4.26
   H+ + H2O + 2,5-Diamino-6-(5'-phosphoribosylamino)-4-pyrimidineone -> NH3 + 5-Amino-6--5-phosphoribosylaminouracil  (cytosol)

3. D-ribulose 5-phosphate formate-lyase (L-3,4-dihydroxybutan-2-one 4-phosphate-forming), EC 4.1.99.12
   D-Ribulose5-phosphate -> H+ + Formate + 3-4-dihydroxy-2-butanone4-phosphate  (cytosol)
   Genes: NC_022997_1_1941633_1942739

4. 5-amino-6-(D-ribitylamino)uracil butanedionetransferase, EC 2.5.1.78
   4--1-D-Ribitylamino-5-aminouracil + 3-4-dihydroxy-2-butanone4-phosphate <-> H+ + 2 H2O + 6-7-Dimethyl-8--1-D-ribityllumazine + Phosphate  (cytosol)

5. 6,7-Dimethyl-8-(1-D-ribityl)lumazine:6,7-dimethyl-8-(1-D-ribityl)lumazine 2,3-butanediyltransferase, EC 2.5.1.9
   H+ + 2 6-7-Dimethyl-8--1-D-ribityllumazine -> Riboflavin + 4--1-D-Ribitylamino-5-aminouracil  (cytosol)

6. 2,5-diamino-6-ribitylamino-4(3H)-pyrimidinone 5'-phosphate deaminase, EC 3.5.4.26
   H+ + H2O + 2,5-diamino-6-ribitylamino-4(3H)-pyrimidinone 5'-phosphate -> NH3 + 5-Amino-6--5-phosphoribitylaminouracil  (cytosol)

7. pyrimidine phosphatase, EC 3.1.3.104
   H2O + 5-Amino-6--5-phosphoribitylaminouracil -> 4--1-D-Ribitylamino-5-aminouracil + Phosphate  (cytosol)

Subsystem: flavin biosynthesis II (archaea)